One subsystem of The Consensus Genome-Scale Metabolic Model of Yeast (hongzhonglu/digital_cell_course), a genome-scale metabolic model of Saccharomyces cerevisiae S288C: 22 reactions and 12 genes.

- 2-oxobutanoate + H+ + pyruvate → (S)-2-acetyl-2-hydroxybutanoate + CO2 in the mitochondrion. 2-aceto-2-hydroxybutanoate synthase (EC 2.2.1.6), encoded by (ILV6 and ILV2) or ILV2. PMID 8972574.
- (S)-2-acetyl-2-hydroxybutanoate + H+ + NADPH → (2R,3R)-2,3-dihydroxy-3-methylpentanoate + NADP(+) in the mitochondrion. ketol-acid reductoisomerase (2-aceto-2-hydroxybutanoate) (EC 1.1.1.86), encoded by ILV5. PMID 3027658.
- (2R,3R)-2,3-dihydroxy-3-methylpentanoate → (S)-3-methyl-2-oxopentanoate + H2O in the mitochondrion. dihydroxy-acid dehydratase (2,3-dihydroxy-3-methylpentanoate) (EC 4.2.1.9), encoded by ILV3. PMID 14576278.
- 2-oxoglutarate + L-isoleucine ⇌ (S)-3-methyl-2-oxopentanoate + L-glutamate in the mitochondrion. isoleucine transaminase (EC 2.6.1.42), encoded by BAT1. PMID 8798704.
- 2-oxoglutarate + L-leucine ⇌ 4-methyl-2-oxopentanoate + L-glutamate in the mitochondrion. leucine transaminase (EC 2.6.1.42), encoded by BAT1. PMID 8798704.
- 2-oxoglutarate + L-valine ⇌ 3-methyl-2-oxobutanoate + L-glutamate in the mitochondrion. valine transaminase, mitochondiral (EC 2.6.1.42), encoded by BAT1. PMID 9748245.
- 3-methyl-2-oxobutanoate + acetyl-CoA + H2O → 2-isopropylmalate + CoA + H+ in the mitochondrion. 2-isopropylmalate synthase (EC 2.3.3.13), encoded by LEU4. PMID 6090272.
- 3-methyl-2-oxobutanoate + acetyl-CoA + H2O → 2-isopropylmalate + CoA + H+ in the cytoplasm. 2-isopropylmalate synthase (EC 2.3.3.13), encoded by LEU4 or LEU9. PMID 6090272.
- 2-isopropylmaleic acid + H2O ⇌ 2-isopropylmalate in the cytoplasm. 2-isopropylmalate hydratase (EC 4.2.1.33), encoded by LEU1. PMID 3071717.
- (2S)-2-isopropyl-3-oxosuccinate + H+ → 4-methyl-2-oxopentanoate + CO2 in the mitochondrion. 2-oxo-4-methyl-3-carboxypentanoate decarboxylation (EC 2.6.1.42), no gene assigned.
- (2R,3S)-3-isopropylmalate ⇌ 2-isopropylmaleic acid + H2O in the cytoplasm. 3-isopropylmalate dehydratase (EC 4.2.1.33), encoded by LEU1. PMID 3071717.
- (2R,3S)-3-isopropylmalate + NAD → (2S)-2-isopropyl-3-oxosuccinate + H+ + NADH in the cytoplasm. 3-isopropylmalate dehydrogenase (EC 1.1.1.85), encoded by LEU2. PMID 6297759.
- (2S)-2-isopropyl-3-oxosuccinate + H+ → 4-methyl-2-oxopentanoate + CO2 in the cytoplasm. 2-oxo-4-methyl-3-carboxypentanoate decarboxylation (EC 2.6.1.42), no gene assigned.
- 2-oxoglutarate + L-leucine ⇌ 4-methyl-2-oxopentanoate + L-glutamate in the cytoplasm. leucine transaminase (EC 2.6.1.42), encoded by BAT2. PMID 9748245.
- 2-oxoglutarate + L-isoleucine ⇌ (S)-3-methyl-2-oxopentanoate + L-glutamate in the cytoplasm. isoleucine transaminase (EC 2.6.1.42), encoded by BAT2. PMID 8798704.
- H+ + 2 pyruvate → 2-acetyllactic acid + CO2 in the mitochondrion. acetolactate synthase (EC 2.2.1.6), encoded by (ILV6 and ILV2) or ILV2. PMID 8972574.
- 2-acetyllactic acid + H+ + NADPH → (R)-2,3-dihydroxy-3-methylbutanoate + NADP(+) in the mitochondrion. acetohydroxy acid isomeroreductase (EC 1.1.1.86), encoded by ILV5. PMID 8972574.
- (R)-2,3-dihydroxy-3-methylbutanoate → 3-methyl-2-oxobutanoate + H2O in the mitochondrion. dihydroxy-acid dehydratase (2,3-dihydroxy-3-methylbutanoate) (EC 4.2.1.9), encoded by ILV3. PMID 14576278.
- H2O + 3-hydroxy-2-methylpropanoyl-CoA → CoA + H+ + 3-hydroxy-2-methylpropanoate in the mitochondrion. 3-Hydroxy-2-methylpropanoyl-CoA hydrolase (EC 3.1.2.4), encoded by EHD3. added after new annotation (PR #142) | rxnDirection curated (PR #227)
- H2O + NAD + (S)-Methylmalonate semialdehyde ⇌ 2 H+ + NADH + Methylmalonate in the cytoplasm. (S)-Methylmalonate semialdehyde:NAD+ oxidoreductase (EC 1.2.1.3), encoded by HFD1. added after new annotation (PR #142)
- NAD + (2R,3S)-3-methylmalate → 2-oxobutanoate + CO2 + NADH in the cytoplasm. (2R,3S)-3-methylmalate:NAD+ oxidoreductase (EC 1.1.1.-, 1.1.1.85), no gene assigned. metabolites observed in metabolomics data (PR #156)
- H2O + 3-hydroxyisobutyryl-CoA ⇌ CoA + H+ + 3-hydroxyisobutyrate in the mitochondrion. (S)-3-hydroxyisobutyryl-CoA hydrolase (EC 3.1.2.4), encoded by EHD3. New rxns from databases curation (PR #304)

Genes: ILV6, ILV2, LEU1, LEU4, LEU9, LEU2, ILV5, ILV3, BAT2, BAT1, EHD3, HFD1

Subsystem: Valine, leucine and isoleucine metabolism